One subsystem of AGORA2 Escherichia coli KTE191, a genome-scale metabolic model of Escherichia coli KTE191, version 2.01: 8 reactions and 18 genes.

1. Aminobutyraldehyde Dehydrogenase, EC 1.2.1.-, 1.2.1.19, 1.2.1.3
   4-Aminobutanal + Water + Nicotinamide adenine dinucleotide => 4-Aminobutanoate + 2 proton + Nicotinamide adenine dinucleotide - reduced  (cytosol)
   Genes: (WP_000153502.1 or WP_000183974.1 or WP_000115964.1) or A13S_RS14450 or (WP_000799949.1 or WP_001289180.1 or A13S_RS04425) or A13S_RS14560

2. 4-Aminobutyraldehyde:nad[c]+ oxidoreductase, EC 1.2.1.3
   4-Aminobutanal + Water + Nicotinamide adenine dinucleotide phosphate <=> 4-Aminobutanoate + 2 proton + Nicotinamide adenine dinucleotide phosphate - reduced  (cytosol)
   Genes: WP_000115964.1 or WP_000183974.1 or WP_000153502.1

3. Aspartate 1-Decarboxylase, EC 4.1.1.11, 4.1.1.15
   L-aspartate + proton => beta-alanine + Carbon dioxide  (cytosol)
   Genes: 1181737.3.635.peg

4. beta-Alanyl-N(pai)-methyl-L-histidine hydrolase
   Anserine + Water <=> 3-Methylhistidine + beta-alanine  (cytosol)
   Genes: WP_000444545.1

5. N-(D-1-carboxyethyl)-beta-alanine:NAD+ oxidoreductase(beta-alanine-forming)
   beta-Alanopine + Water + Nicotinamide adenine dinucleotide <=> beta-alanine + proton + Nicotinamide adenine dinucleotide - reduced + Pyruvate  (cytosol)
   Genes: WP_000624375.1 or A13S_RS21785 or A13S_RS24330

6. N-Acetyl-beta-alanine amidohydrolase
   Water + N-Acetyl-beta-alanine <=> Acetate + beta-alanine  (cytosol)
   Genes: WP_001468209.1 or A13S_RS18750 or WP_001535892.1

7. beta-Alanyl-CoA cmmonia-lyase
   beta-Alanyl-CoA <=> proton + Ammonium + acryloyl-CoA(4-)  (cytosol)
   Genes: A13S_RS01380 or WP_001230079.1

8. Beta-Aminopropion Aldehyde:NAD+ Oxidoreductase
   beta-Aminopropion aldehyde + Water + Nicotinamide adenine dinucleotide => beta-alanine + 2 proton + Nicotinamide adenine dinucleotide - reduced  (cytosol)
   Genes: (WP_000183974.1 or WP_000115964.1 or WP_000153502.1) or A13S_RS14560

Subsystem: Beta-alanine metabolism